One subsystem of Lactobacillus taiwanensis strain 111z (Tjmoutinho/Lactobacillus), a genome-scale metabolic model of Lactobacillus taiwanensis: 7 reactions and 9 genes.
The model file names no subsystems; reactions are grouped by the subsystem or pathway that their identifiers have in BiGG, VMH, KEGG or MetaCyc, so a group may be only a fragment of its pathway.

- ATP + L-Aspartate <-> ADP + 4-Phospho-L-aspartate in the cytosol. ATP:L-aspartate 4-phosphotransferase (EC 2.7.2.4), encoded by 508451_._16_._peg_._21 or 508451_._16_._peg_._923.
- NADPH + H+ + 4-Phospho-L-aspartate -> NADP + Phosphate + L-Aspartate4-semialdehyde in the cytosol. L-Aspartate-4-semialdehyde:NADP+ oxidoreductase (phosphorylating) (EC 1.2.1.11), encoded by 508451_._16_._peg_._916 or 508451_._16_._peg_._916.
- ATP + Glycerate <-> ADP + H+ + 3-Phosphoglycerate in the cytosol. ATP:(R)-glycerate 3-phosphotransferase (EC 2.7.1.31), encoded by 508451_._16_._peg_._24 or 508451_._16_._peg_._634.
- NADP + Choline <-> NADPH + H+ + Betaine aldehyde in the cytosol. rxn12191 (EC 1.1.1.-, 1.1.1.1), encoded by 508451_._16_._peg_._1017 or 508451_._16_._peg_._1492 or 508451_._16_._peg_._1973.
- NAD + Choline <-> NADH + H+ + Betaine aldehyde in the cytosol. choline dehydrogenase (EC 1.1.1.1), encoded by 508451_._16_._peg_._1017 or 508451_._16_._peg_._1492 or 508451_._16_._peg_._1973.
- S-Adenosyl-homocysteine + H+ + Sarcosine -> S-Adenosyl-L-methionine + Glycine in the cytosol. S-Adenosyl-L-methionine:glycine N-methyltransferase (EC 2.1.1.156, 2.1.1.162, 2.1.1.20), no gene assigned.
- H2O + Glycine + 5-10-Methylenetetrahydrofolate <-> L-Serine + Tetrahydrofolate in the cytosol. 5,10-Methylenetetrahydrofolate:glycine hydroxymethyltransferase (EC 2.1.2.1), encoded by 508451_._16_._peg_._886.

Genes: 508451_._16_._peg_._21, 508451_._16_._peg_._923, 508451_._16_._peg_._24, 508451_._16_._peg_._634, 508451_._16_._peg_._886, 508451_._16_._peg_._916, 508451_._16_._peg_._1017, 508451_._16_._peg_._1492, 508451_._16_._peg_._1973

Subsystem: Glycine, serine and threonine metabolism